AedesFastafaa_SEED_model (natJimenez/eukaryo_methods): suberin monomers biosynthesis
Organism: an organism or community that the file does not name
6 reactions.
The model file names no subsystems; reactions are grouped by the subsystem or pathway that their identifiers have in BiGG, VMH, KEGG or MetaCyc, so a group may be only a fragment of its pathway.

reaction | equation | compartment | EC | gene rule | PMID
Feruloyl-CoA:tyramine N-(hydroxycinnamoyl)transferase | Feruloyl-CoA + Tyramine => CoA + H+ + N-Feruloyltyramine | cytosol_0 | 2.3.1.110 | unknown gene | -
acyl-coa thiolase (c18:1(c9)) | H2O + cis-octadec-9-enoyl-coa => CoA + H+ + Oleate | peroxisome_0 | 3.1.2.-, 3.1.2.2 | unknown gene | -
RXN-1103 | NADPH + O2 + H+ + 4-Coumarate => H2O + NADP + Caffeate | cytosol_0 | - | unknown gene | -
RXN-1103 | NADPH + O2 + H+ + 4-Coumarate => H2O + NADP + Caffeate | endoplasmic_Reticulum_0 | - | unknown gene | -
RXN-2121 | NADP + (9Z)-18-hydroxyoctadec-9-enoate <=> NADPH + H+ + 18-Oxooleate | cytosol_0 | 1.1.1.- | unknown gene | -
RXN-2122 | H2O + NADP + 18-Oxooleate <=> NADPH + 2 H+ + 1,18-9Z-octadecenedioic acid | cytosol_0 | 1.2.1.- | unknown gene | -